# Base excision repair - Lysinibacillus sp. CD3-6
KEGG pathway lyc03410
Organism: Lysinibacillus sp. CD3-6 (Prokaryotes > Bacteria > Bacilli > Lysinibacillus)
Genes are placed on KEGG's reference pathway by orthology. The organism may not use every step.
Class: Genetic Information Processing > Replication and repair

[Genes]
  nth (FH508_0008420): endonuclease III [K10773; EC 3.2.2.-, 4.2.99.18]
  FH508_0002375: uracil-DNA glycosylase [K03648; EC 3.2.2.27]
  mutY (FH508_0020650): A/G-specific adenine glycosylase [K03575; EC 3.2.2.31]
  mutM (FH508_0017920): bifunctional DNA-formamidopyrimidine glycosylase/DNA-(apurinic or apyrimidinic site) lyase [K10563; EC 3.2.2.23, 4.2.99.18]
  FH508_0008065: DNA-3-methyladenine glycosylase [K01247; EC 3.2.2.21]
  FH508_0013660: DNA-3-methyladenine glycosylase I [K01246; EC 3.2.2.20]
  xth (FH508_0021865): exodeoxyribonuclease III [K01142; EC 3.1.11.2]
  FH508_0015825: deoxyribonuclease IV [K01151; EC 3.1.21.2]
  polA (FH508_0017925): DNA polymerase I [K02335; EC 2.7.7.7]
  recJ (FH508_0016650): single-stranded-DNA-specific exonuclease RecJ [K07462; EC 3.1.-.-]
  ligA (FH508_0021125): NAD-dependent DNA ligase LigA [K01972; EC 6.5.1.2]
